sve_target_model_sco (kaist-sbml/gem): tRNA Charging
Organism: an organism or community that the file does not name
18 reactions and 25 genes.

1. Alanyl-tRNA synthetase, EC 6.1.1.7
   tRNA(Ala) + L-Alanine + ATP → L-Alanyl-tRNA(Ala) + AMP + Diphosphate  (cytoplasm)
   Genes: SVEN_RS05360

2. Arginyl-tRNA synthetase, EC 6.1.1.19
   tRNA(Arg) + ATP + L-Arginine → AMP + L-Arginyl-tRNA(Arg) + Diphosphate  (cytoplasm)
   Genes: SVEN_RS15700

3. Aspartyl-tRNA synthetase, EC 6.1.1.12, 6.1.1.23
   tRNA(Asp) + ATP + L-Aspartate → AMP + L-Aspartyl-tRNA(Asp) + Diphosphate  (cytoplasm)
   Genes: SVEN_RS17605

4. Cysteinyl-tRNA synthetase, EC 6.1.1.15, 6.1.1.16
   tRNA(Cys) + ATP + L-Cysteine → AMP + Diphosphate + L-Cysteinyl-tRNA(Cys)  (cytoplasm)
   Genes: SVEN_RS06150 or SVEN_RS19700

5. Glycyl-tRNA synthetase, EC 6.1.1.14
   Glycine + tRNA(Gly) + ATP → AMP + Glycyl-tRNA(Gly) + Diphosphate  (cytoplasm)
   Genes: SVEN_RS11285 or SVEN_RS11290

6. Histidyl-tRNA synthetase, EC 6.1.1.21
   tRNA(His) + ATP + L-Histidine → AMP + Diphosphate + L-Histidyl-tRNA(His)  (cytoplasm)
   Genes: SVEN_RS05395

7. Isoleucyl-tRNA synthetase, EC 6.1.1.5
   tRNA(Ile) + ATP + L-Isoleucine → L-Isoleucyl-tRNA(Ile) + AMP + Diphosphate  (cytoplasm)
   Genes: SVEN_RS08505

8. Leucyl-tRNA synthetase, EC 6.1.1.4
   tRNA(Leu) + L-Leucine + ATP → AMP + L-Leucyl-tRNA(Leu) + Diphosphate  (cytoplasm)
   Genes: SVEN_RS11570

9. Lysyl-tRNA synthetase, EC 6.1.1.6
   L-Lysine + tRNA(Lys) + ATP → AMP + L-Lysine-tRNA (Lys) + Diphosphate  (cytoplasm)
   Genes: SVEN_RS15695 or SVEN_RS09005 or SVEN_RS16075

10. Methionyl-tRNA synthetase, EC 6.1.1.10
   L-Methionine + tRNA(Met) + ATP → L-Methionyl-tRNA (Met) + AMP + Diphosphate  (cytoplasm)
   Genes: SVEN_RS17565

11. Methionyl-tRNA formyltransferase, EC 2.1.2.9
   L-Methionyl-tRNA (Met) + 10-Formyltetrahydrofolate → H+ + 5,6,7,8-Tetrahydrofolate + N-Formylmethionyl-tRNA  (cytoplasm)
   Genes: SVEN_RS34940 or SVEN_RS05195

12. Phenylalanyl-tRNA synthetase, EC 6.1.1.20
   ATP + tRNA(Phe) + L-Phenylalanine → AMP + L-Phenylalanyl-tRNA(Phe) + Diphosphate  (cytoplasm)
   Genes: SVEN_RS05815 and SVEN_RS05820

13. Prolyl-tRNA synthetase, EC 6.1.1.15
   tRNA(Pro) + L-Proline + ATP → L-Prolyl-tRNA(Pro) + AMP + Diphosphate  (cytoplasm)
   Genes: SVEN_RS26570

14. Seryl-tRNA synthetase, EC 6.1.1.11
   tRNA(Ser) + ATP + L-Serine → AMP + L-Seryl-tRNA(Ser) + Diphosphate  (cytoplasm)
   Genes: SVEN_RS18450

15. Threonyl-tRNA synthetase, EC 6.1.1.3
   tRNA(Thr) + L-Threonine + ATP → AMP + L-Threonyl-tRNA(Thr) + Diphosphate  (cytoplasm)
   Genes: SVEN_RS05505

16. Tryptophanyl-tRNA synthetase, EC 6.1.1.2
   L-Tryptophan + ATP + tRNA(Trp) → AMP + L-Tryptophanyl-tRNA(Trp) + Diphosphate  (cytoplasm)
   Genes: SVEN_RS22410 or SVEN_RS15805

17. tyrosyl-tRNA synthetase, EC 6.1.1.1
   tRNA(Tyr) + ATP + L-Tyrosine → AMP + Diphosphate + L-Tyrosyl-tRNA(Tyr)  (cytoplasm)
   Genes: SVEN_RS07135

18. Valyl-tRNA synthetase, EC 6.1.1.9
   L-Valine + tRNA(Val) + ATP → AMP + L-Valyl-tRNA(Val) + Diphosphate  (cytoplasm)
   Genes: SVEN_RS08505 or SVEN_RS11810